AGORA2 Helicobacter pylori CPY1124: Lipopolysaccharide biosynthesis
Organism: Helicobacter pylori CPY1124
31 reactions and 21 genes.
Reactions are grouped by the subsystem they have in other AGORA2 strains.

1. 3-deoxy-D-manno-octulosonic-acid 8-phosphate synthease, reversible (KDOPSr), EC 2.5.1.55
   D-Arabinose 5-phosphate + H2O + Phosphoenolpyruvate <-> 3-Deoxy-D-manno-octulosonate 8-phosphate + phosphate  (cytoplasm)
   Genes: AYS42_RS00135

2. 3-deoxy-manno-octulosonate-8-phosphatase (KDOPP), EC 3.1.3.45
   H2O + 3-Deoxy-D-manno-octulosonate 8-phosphate -> 3-Deoxy-D-manno-2-octulosonate + phosphate  (cytoplasm)
   Genes: AYS42_RS00035 or WP_000593779.1

3. 3-deoxy-manno-octulosonate cytidylyltransferase (KDOCT2), EC 2.7.7.38
   CTP + 3-Deoxy-D-manno-2-octulosonate -> CMP-3-deoxy-D-manno-octulosonate + Diphosphate  (cytoplasm)
   Genes: AYS42_RS02125 or AYS42_RS02050 or AYS42_RS00550 or WP_000656916.1

4. 3-deoxy-D-manno-octulosonic acid transferase (CDOSKT), EC 2.4.99.13
   CMP-3-deoxy-D-manno-octulosonate + KDO-lipid IV(A) <-> CMP + H+ + KDO(2)-lipid IV(A)  (cytoplasm)

5. Endotoxin Synthesis (lauroyl transferase) (EDTXS1), EC 2.3.1.-
   Dodecanoyl-ACP (n-C12:0ACP) + KDO(2)-lipid IV(A) -> acyl carrier protein + KDO(2)-lipid IV(A) with laurate  (cytoplasm)
   Genes: AYS42_RS02375

6. Endotoxin Synthesis (myristoyl transferase) (EDTXS2), EC 2.3.1.-
   KDO(2)-lipid IV(A) with laurate + Myristoyl-ACP (n-C14:0ACP) -> acyl carrier protein + KDO(2)-lipid (A)  (cytoplasm)

7. heptosyltransferase I (LPS core synthesis) (HEPT1), EC 2.4.1.-
   ADP-L-glycero-D-manno-heptose + KDO(2)-lipid (A) -> ADP + H+ + heptosyl-kdo2-lipidA  (cytoplasm)
   Genes: WP_000684674.1 or AYS42_RS02370

8. heptosyltransferase II (LPS core synthesis) (HEPT2), EC 2.4.1.-
   ADP-L-glycero-D-manno-heptose + heptosyl-kdo2-lipidA -> ADP + H+ + heptosyl-heptosyl-kdo2-lipidA  (cytoplasm)
   Genes: AYS42_RS01450 or AYS42_RS00965

9. LPS heptose kinase I (LPS core synthesis) (HEPK1), EC 2.7.1.166
   ATP + heptosyl-heptosyl-kdo2-lipidA -> ADP + H+ + phospho-heptosyl-heptosyl-kdo2-lipidA  (cytoplasm)

10. heptosyltransferase III (LPS core synthesis) (HEPT3), EC 2.4.1.-
   ADP-L-glycero-D-manno-heptose + phospho-heptosyl-heptosyl-kdo2-lipidA -> ADP + H+ + heptosyl-phospho-heptosyl-heptosyl-kdo2-lipidA  (cytoplasm)

11. LPS heptose kinase II (LPS core synthesis) (HEPK2), EC 2.7.1.167
   ATP + heptosyl-phospho-heptosyl-heptosyl-kdo2-lipidA -> ADP + H+ + phospho-heptosyl-phospho-heptosyl-heptosyl-kdo2-lipidA  (cytoplasm)

12. 3-deoxy-D-manno-octulosonic acid transferase III (LPS core biosynthesis) (MOAT3C), EC 2.4.99.12
   CMP-3-deoxy-D-manno-octulosonate + phospho-heptosyl-phospho-heptosyl-heptosyl-kdo2-lipidA -> CMP + H+ + kdo-phospho-heptosyl-phospho-heptosyl-heptosyl-kdo2-lipidA  (cytoplasm)

13. rhamnosyltransferase I (LPS core biosynthesis) (RHAT1), EC 2.4.1.-
   dTDP-L-rhamnose + kdo-phospho-heptosyl-phospho-heptosyl-heptosyl-kdo2-lipidA -> dTDP + H+ + inner core oligosaccharide lipid A (E coli)  (cytoplasm)

14. glucosyltransferase I (LPS core synthesis) (GLCTR1), EC 2.4.1.-
   inner core oligosaccharide lipid A (E coli) + UDPglucose -> glucosyl-inner core oligosaccharide lipid A + H+ + UDP  (cytoplasm)

15. galactosyltransferase I (LPS core synthesis) (GALT1), EC 2.4.1.-
   glucosyl-inner core oligosaccharide lipid A + UDPglucose -> galactosyl-glucosyl-inner core oligosaccharide lipid A + H+ + UDP  (cytoplasm)

16. glucosyltransferase II (LPS core synthesis) (GLCTR2), EC 2.4.1.-
   galactosyl-glucosyl-inner core oligosaccharide lipid A + UDPglucose -> glucosyl-galactosyl-glucosyl-inner core oligosaccharide lipid A + H+ + UDP  (cytoplasm)

17. glucosyltransferase III (LPS core synthesis) (GLCTR3), EC 2.4.1.-
   glucosyl-galactosyl-glucosyl-inner core oligosaccharide lipid A + UDPglucose -> glucosyl-glucosyl-galactosyl-glucosyl-inner core oligosaccharide lipid A + H+ + UDP  (cytoplasm)

18. heptosyltransferase IV (LPS core synthesis) (HEPT4), EC 2.4.1.56
   ADP-L-glycero-D-manno-heptose + glucosyl-glucosyl-galactosyl-glucosyl-inner core oligosaccharide lipid A -> ADP + core oligosaccharide lipid A + H+  (cytoplasm)

19. 3-deoxy-D-manno-octulosonic acid transferase (MOAT), EC 2.4.99.12
   CMP-3-deoxy-D-manno-octulosonate + 2,3,23-Tetrakis(beta-hydroxymyristoyl)-D-glucosaminyl-1,6-beta-D-glucosamine 1,4-bisphosphate -> CMP + H+ + KDO-lipid IV(A)  (cytoplasm)

20. 3-Deoxy-D-manno-octulosonate synthase (KDOS), EC 4.1.2.23
   D-Arabinose + Pyruvate -> 3-Deoxy-D-manno-2-octulosonate  (cytoplasm)

21. sedoheptulose 7-phosphate isomerase (reversible) (S7PIr), EC 5.3.1.-
   Sedoheptulose 7-phosphate <-> D-Glycero-D-manno-heptose 7-phosphate  (cytoplasm)

22. D-glycero-D-manno-heptose 7-phosphate kinase (GMHEPK), EC 2.7.1.167, 2.7.7.70
   ATP + D-Glycero-D-manno-heptose 7-phosphate -> ADP + D-Glycero-D-manno-heptose 1,7-bisphosphate + H+  (cytoplasm)

23. D-glycero-D-manno-heptose 1,7-bisphosphate phosphatase (GMHEPPA), EC 3.1.3.82, 3.1.3.83
   D-Glycero-D-manno-heptose 1,7-bisphosphate + H2O -> D-Glycero-D-manno-heptose 1-phosphate + phosphate  (cytoplasm)
   Genes: AYS42_RS04745

24. D-glycero-D-manno-hepose 1-phosphate adenyltransferase (GMHEPAT), EC 2.7.1.167, 2.7.7.70
   ATP + D-Glycero-D-manno-heptose 1-phosphate + H+ -> ADP-D-glycero-D-manno-heptose + Diphosphate  (cytoplasm)

25. ADP-D-glycero-D-manno-heptose epimerase (AGMHE), EC 5.1.3.20
   ADP-D-glycero-D-manno-heptose -> ADP-L-glycero-D-manno-heptose  (cytoplasm)
   Genes: AYS42_RS04740

26. dTDP-4-dehydrorhamnose reductase, reversible (TDPDRRr), EC 1.1.1.133
   dTDP-4-dehydro-6-deoxy-L-mannose(2-) + H+ + NADPH <-> dTDP-L-rhamnose + NADP+  (cytoplasm)

27. UDP-3-O-acetylglucosamine deacetylase (UHGADA), EC 3.5.1.108
   H2O + UDP-3-O-(3-hydroxytetradecanoyl)-N-acetylglucosamine -> Acetate + UDP-3-O-(3-hydroxytetradecanoyl)-D-glucosamine  (cytoplasm)
   Genes: WP_000815196.1 or AYS42_RS05205

28. UDP-3-O-(3-hydroxymyristoyl)glucosamine acyltransferase (U23GAAT), EC 2.3.1.191
   (R)-3-Hydroxytetradecanoyl-[acyl-carrier protein] + UDP-3-O-(3-hydroxytetradecanoyl)-D-glucosamine -> acyl carrier protein + H+ + UDP-2,3-bis(3-hydroxytetradecanoyl)glucosamine  (cytoplasm)
   Genes: AYS42_RS01955

29. Lipid A disaccaride synthase (LPADSS), EC 2.4.1.182
   2,3-Bis(3-hydroxytetradecanoyl)-beta-D-glucosaminyl 1-phosphate + UDP-2,3-bis(3-hydroxytetradecanoyl)glucosamine -> H+ + Lipid A Disaccharide + UDP  (cytoplasm)
   Genes: WP_001142186.1 or AYS42_RS04780

30. Tetraacyldisaccharide 4kinase (TDSK), EC 2.7.1.130
   ATP + Lipid A Disaccharide -> ADP + H+ + 2,3,23-Tetrakis(beta-hydroxymyristoyl)-D-glucosaminyl-1,6-beta-D-glucosamine 1,4-bisphosphate  (cytoplasm)
   Genes: WP_000833937.1 or AYS42_RS05545

31. UDP-sugar hydrolase (USHD), EC 3.6.1.45
   H2O + UDP-2,3-bis(3-hydroxytetradecanoyl)glucosamine -> 2 H+ + 2,3-Bis(3-hydroxytetradecanoyl)-beta-D-glucosaminyl 1-phosphate + UMP  (cytoplasm)

Genes: AYS42_RS04740, AYS42_RS02375, AYS42_RS04745, WP_000684674.1, AYS42_RS02370, AYS42_RS01450, AYS42_RS00965, AYS42_RS02125, AYS42_RS02050, AYS42_RS00550, WP_000656916.1, AYS42_RS00035, WP_000593779.1, AYS42_RS00135, WP_001142186.1, AYS42_RS04780, WP_000833937.1, AYS42_RS05545, AYS42_RS01955, WP_000815196.1, AYS42_RS05205